Thiamine metabolism in an organism or community that the file does not name
Subsystem of SRR9206322.asm1 (Gibbons-Lab/2021_microbiome_course_data), a genome-scale metabolic model of an organism or community that the file does not name. It holds 3 reactions and 2 genes.
The model file names no subsystems; reactions are grouped by the subsystem or pathway that their identifiers have in BiGG, VMH, KEGG or MetaCyc, so a group may be only a fragment of its pathway.

1. 4 amino 5 hydroxymethyl 2 methylpyrimidine synthetase
   5-amino-1-(5-phospho-D-ribosyl)imidazole + 2 H+ => 4-Amino-5-hydroxymethyl-2-methylpyrimidine + Glycolaldehyde + Phosphate  (cytosol)
   Genes: k141_9_18

2. Thiazole synthesis from xylulose
   L-Cysteine + 1-deoxy-D-xylulose + Oxidized ferredoxin + L-Tyrosine => 4-Hydroxy-benzyl alcohol + 4-Methyl-5-(2-hydroxyethyl)-thiazole + CO2 + Reduced ferredoxin + H2O + 2 H+ + Ammonium + Pyruvate  (cytosol)
   Genes: k141_9_17

3. Thiaminase, EC 3.5.99.2
   H2O + Thiamin => 4-Amino-5-hydroxymethyl-2-methylpyrimidine + 4-Methyl-5-(2-hydroxyethyl)-thiazole + H+  (cytosol)

Genes: k141_9_18, k141_9_17